NAcetModel (HelgeMonsson/MasterThesis): Tyrosine, Tryptophan, and Phenylalanine Metabolism
Organism: Escherichia coli str. K-12 substr. MG1655
24 reactions and 24 genes.
The model file names no subsystems; reactions are grouped by the subsystem or pathway that their identifiers have in BiGG, VMH, KEGG or MetaCyc, so a group may be only a fragment of its pathway.

1. 3-deoxy-D-arabino-heptulosonate 7-phosphate synthetase (DDPA), EC 2.5.1.54
   D-Erythrose 4-phosphate + H2O + Phosphoenolpyruvate → 2-Dehydro-3-deoxy-D-arabino-heptonate 7-phosphate + Phosphate  (cytosol)
   Genes: aroF [b2601] or aroG [b0754] or aroH [b1704]

2. 3-dehydroquinate synthase (DHQS), EC 4.2.3.4
   2-Dehydro-3-deoxy-D-arabino-heptonate 7-phosphate → 3-Dehydroquinate + Phosphate  (cytosol)
   Genes: aroB [b3389]

3. 3-dehydroquinate dehydratase, irreversible (DHQTi), EC 4.2.1.10
   3-Dehydroquinate → 3-Dehydroshikimate + H2O  (cytosol)
   Genes: aroD [b1693]

4. Shikimate dehydrogenase (SHK3Dr), EC 1.1.1.25, 1.1.1.282
   3-Dehydroshikimate + H+ + Nicotinamide adenine dinucleotide phosphate - reduced ⇌ Nicotinamide adenine dinucleotide phosphate + Shikimate  (cytosol)
   Genes: aroE [b3281] or ydiB [b1692]

5. Shikimate kinase (SHKK), EC 2.7.1.71
   ATP + Shikimate → ADP + H+ + Shikimate 5-phosphate  (cytosol)
   Genes: aroK [b3390] or aroL [b0388]

6. 3-phosphoshikimate 1-carboxyvinyltransferase (PSCVT), EC 2.5.1.19
   Phosphoenolpyruvate + Shikimate 5-phosphate ⇌ 5-O-(1-Carboxyvinyl)-3-phosphoshikimate + Phosphate  (cytosol)
   Genes: aroA [b0908]

7. Chorismate synthase (CHORS), EC 4.2.3.5
   5-O-(1-Carboxyvinyl)-3-phosphoshikimate → Chorismate + Phosphate  (cytosol)
   Genes: aroC [b2329]

8. Anthranilate synthase (ANS), EC 4.1.3.27
   Chorismate + L-Glutamine → Anthranilate + L-Glutamate + H+ + Pyruvate  (cytosol)
   Genes: trpD [b1263] and trpE [b1264]

9. Acetyl-CoA:anthranilate acetyltransferase (ACANTHAT)
   Acetyl-CoA + Anthranilate → N-Acetylanthranilate + Coenzyme A  (cytosol)
   Genes: nhoA [b1463]

10. Anthranilate phosphoribosyltransferase (ANPRT), EC 2.4.2.18
   Anthranilate + 5-Phospho-alpha-D-ribose 1-diphosphate → Diphosphate + N-(5-Phospho-D-ribosyl)anthranilate  (cytosol)
   Genes: trpD [b1263]

11. Phosphoribosylanthranilate isomerase (irreversible) (PRAIi), EC 5.3.1.24
   N-(5-Phospho-D-ribosyl)anthranilate → 1-(2-Carboxyphenylamino)-1-deoxy-D-ribulose 5-phosphate  (cytosol)
   Genes: trpC [b1262]

12. Indole-3-glycerol-phosphate synthase (IGPS), EC 4.1.1.48
   1-(2-Carboxyphenylamino)-1-deoxy-D-ribulose 5-phosphate + H+ → C'-(3-Indolyl)-glycerol 3-phosphate + CO2 + H2O  (cytosol)
   Genes: trpC [b1262]

13. Tryptophan synthase (indoleglycerol phosphate) (TRPS1), EC 4.2.1.20
   C'-(3-Indolyl)-glycerol 3-phosphate + L-Serine → Glyceraldehyde 3-phosphate + H2O + L-Tryptophan  (cytosol)
   Genes: trpA [b1260] and trpB [b1261]

14. Tryptophanase (L-tryptophan) (TRPAS2), EC 4.1.99.1
   H2O + L-Tryptophan ⇌ Indole + Ammonium + Pyruvate  (cytosol)
   Genes: tnaA [b3708]

15. Tryptophan synthase (indole) (TRPS2), EC 4.2.1.122, 4.2.1.20
   Indole + L-Serine → H2O + L-Tryptophan  (cytosol)
   Genes: trpA [b1260] and trpB [b1261]

16. Tryptophan synthase (indoleglycerol phosphate) (TRPS3), EC 4.1.2.8, 4.2.1.20
   C'-(3-Indolyl)-glycerol 3-phosphate → Glyceraldehyde 3-phosphate + Indole  (cytosol)
   Genes: trpA [b1260] and trpB [b1261]

17. Phenylalanine transaminase (PHETA1), EC 2.6.1.1, 2.6.1.5, 2.6.1.57
   2-Oxoglutarate + L-Phenylalanine ⇌ L-Glutamate + Phenylpyruvate  (cytosol)
   Genes: tyrB [b4054] or aspC [b0928] or ilvE [b3770]

18. Tyrosine transaminase (TYRTA), EC 2.6.1.1, 2.6.1.5, 2.6.1.57
   2-Oxoglutarate + L-Tyrosine ⇌ 3-(4-Hydroxyphenyl)pyruvate + L-Glutamate  (cytosol)
   Genes: tyrB [b4054] or aspC [b0928] or ilvE [b3770]

19. Chorismate mutase (CHORM), EC 5.4.99.5
   Chorismate → Prephenate  (cytosol)
   Genes: pheA [b2599] or tyrA [b2600]

20. Prephenate dehydrogenase (PPND), EC 1.3.1.12
   Nicotinamide adenine dinucleotide + Prephenate → 3-(4-Hydroxyphenyl)pyruvate + CO2 + Nicotinamide adenine dinucleotide - reduced  (cytosol)
   Genes: tyrA [b2600]

21. Prephenate dehydratase (PPNDH), EC 4.2.1.51, 4.2.1.91
   H+ + Prephenate → CO2 + H2O + Phenylpyruvate  (cytosol)
   Genes: pheA [b2599]

22. Quinate dehydrogenase (QUINDH), EC 1.1.1.24, 1.1.1.282
   Nicotinamide adenine dinucleotide + Quinate → 3-Dehydroquinate + 2 H+ + Nicotinamide adenine dinucleotide - reduced  (cytosol)
   Genes: ydiB [b1692]

23. Quinate dehydrogenase (NADP) (QUINDHyi)
   Nicotinamide adenine dinucleotide phosphate + Quinate → 3-Dehydroquinate + 2 H+ + Nicotinamide adenine dinucleotide phosphate - reduced  (cytosol)
   Genes: ydiB [b1692]

24. Phospho-L-tyrosine phosphatase (periplasmic) (TYRPpp)
   H2O + Phosphotyrosine → Phosphate + L-Tyrosine  (periplasm)
   Genes: aphA [b4055]